# Carbon metabolism - Bacillus sp. E25
KEGG pathway baez01200
Organism: Bacillus sp. E25 (Prokaryotes > Bacteria > Bacilli > Bacillus)
The steps and any description are KEGG's general ones. This genome's genes are matched to them by orthology.
Class: Pathway map

## Pentose phosphate pathway (Pentose phosphate cycle) (module M00004, complete in this genome)
1. beta-D-Glucose 6-phosphate => D-Glucono-1,5-lactone 6-phosphate. beta-D-Glucose 6-phosphate + NADP+ <=> D-Glucono-1,5-lactone 6-phosphate + NADPH + H+ (R02736, EC 1.1.1.363, 1.1.1.49). Catalysed by glucose-6-phosphate 1-dehydrogenase: DPQ26_19710. Alternatively: beta-D-Glucose 6-phosphate + NAD+ <=> D-Glucono-1,5-lactone 6-phosphate + NADH + H+ (R10907, EC 1.1.1.363). Catalysed by glucose-6-phosphate 1-dehydrogenase: DPQ26_19710.
2. D-Glucono-1,5-lactone 6-phosphate => 6-Phospho-D-gluconate. D-Glucono-1,5-lactone 6-phosphate + H2O <=> 6-Phospho-D-gluconate (R02035, EC 3.1.1.31). Catalysed by 6-phosphogluconolactonase: DPQ26_19685.
3. 6-Phospho-D-gluconate => D-Ribulose 5-phosphate. 6-Phospho-D-gluconate + NADP+ <=> D-Ribulose 5-phosphate + CO2 + NADPH + H+ (R01528, EC 1.1.1.44). Catalysed by 6-phosphogluconate dehydrogenase: DPQ26_01155, gnd (DPQ26_11290), gnd (DPQ26_19700). Alternatively: 6-Phospho-D-gluconate + NAD+ <=> D-Ribulose 5-phosphate + CO2 + NADH + H+ (R10221, EC 1.1.1.343). Catalysed by 6-phosphogluconate dehydrogenase: DPQ26_01155, gnd.
4. D-Ribulose 5-phosphate <=> D-Xylulose 5-phosphate (R01529, EC 5.1.3.1). Catalysed by ribulose-phosphate 3-epimerase: DPQ26_22190.
5. From the product of step 3: D-Ribulose 5-phosphate <=> D-Ribose 5-phosphate. D-Ribose 5-phosphate <=> D-Ribulose 5-phosphate (R01056, EC 5.3.1.6). Catalysed by ribose 5-phosphate isomerase A: rpiA (DPQ26_15375); ribose 5-phosphate isomerase B: rpiB (DPQ26_29560).
6. D-Ribose 5-phosphate + D-Xylulose 5-phosphate <=> Sedoheptulose 7-phosphate + D-Glyceraldehyde 3-phosphate. Sedoheptulose 7-phosphate + D-Glyceraldehyde 3-phosphate <=> D-Ribose 5-phosphate + D-Xylulose 5-phosphate (R01641, EC 2.2.1.1). Catalysed by transketolase: tkt (DPQ26_19705), tkt (DPQ26_21255).
7. Sedoheptulose 7-phosphate + D-Glyceraldehyde 3-phosphate <=> D-Erythrose 4-phosphate + D-Fructose 6-phosphate (R08575, EC 2.2.1.2). Catalysed by transaldolase: fsa (DPQ26_03625), DPQ26_19695.
8. D-Erythrose 4-phosphate + D-Xylulose 5-phosphate <=> D-Fructose 6-phosphate + D-Glyceraldehyde 3-phosphate. D-Fructose 6-phosphate + D-Glyceraldehyde 3-phosphate <=> D-Erythrose 4-phosphate + D-Xylulose 5-phosphate (R01067, EC 2.2.1.1). Catalysed by transketolase: tkt.
9. D-Fructose 6-phosphate <=> alpha-D-Glucose 6-phosphate. alpha-D-Glucose 6-phosphate <=> D-Fructose 6-phosphate (R13199, EC 5.3.1.9). Catalysed by glucose-6-phosphate isomerase: DPQ26_27465.
10. alpha-D-Glucose 6-phosphate <=> beta-D-Glucose 6-phosphate (R02739, EC 5.3.1.9). Catalysed by glucose-6-phosphate isomerase: DPQ26_27465.

## Glycolysis (Embden-Meyerhof pathway), glucose => pyruvate (module M00001, complete in this genome)
1. alpha-D-Glucose => alpha-D-Glucose 6-phosphate. ATP + alpha-D-Glucose <=> ADP + alpha-D-Glucose 6-phosphate (R01786, EC 2.7.1.2). Catalysed by glucokinase: DPQ26_24255.
2. alpha-D-Glucose 6-phosphate <=> D-Fructose 6-phosphate. Reaction R13199 (DPQ26_27465), as in step 9 of module M00004.
3. D-Fructose 6-phosphate => D-Fructose 1,6-bisphosphate. ATP + D-Fructose 6-phosphate <=> ADP + D-Fructose 1,6-bisphosphate (R00756, EC 2.7.1.11). Catalysed by 6-phosphofructokinase 1: DPQ26_25870.
4. D-Fructose 1,6-bisphosphate <=> Glycerone phosphate + D-Glyceraldehyde 3-phosphate (R01068, EC 4.1.2.13). Catalysed by fructose-bisphosphate aldolase, class II: DPQ26_13065, DPQ26_29655.
5. Glycerone phosphate <=> D-Glyceraldehyde 3-phosphate. D-Glyceraldehyde 3-phosphate <=> Glycerone phosphate (R01015, EC 5.3.1.1). Catalysed by triosephosphate isomerase (TIM): DPQ26_28545.
6. D-Glyceraldehyde 3-phosphate <=> 3-Phospho-D-glyceroyl phosphate. D-Glyceraldehyde 3-phosphate + Orthophosphate + NAD+ <=> 3-Phospho-D-glyceroyl phosphate + NADH + H+ (R01061, EC 1.2.1.12, 1.2.1.59). Catalysed by glyceraldehyde 3-phosphate dehydrogenase (phosphorylating): DPQ26_28555; glyceraldehyde-3-phosphate dehydrogenase (NAD(P)+) (phosphorylating): DPQ26_25785. Alternatively: D-Glyceraldehyde 3-phosphate + Orthophosphate + NADP+ <=> 3-Phospho-D-glyceroyl phosphate + NADPH + H+ (R01063, EC 1.2.1.59). Catalysed by glyceraldehyde-3-phosphate dehydrogenase (NAD(P)+) (phosphorylating): DPQ26_25785.
7. 3-Phospho-D-glyceroyl phosphate <=> 3-Phospho-D-glycerate. ATP + 3-Phospho-D-glycerate <=> ADP + 3-Phospho-D-glyceroyl phosphate (R01512, EC 2.7.2.3). Catalysed by phosphoglycerate kinase: DPQ26_28550.
8. 3-Phospho-D-glycerate <=> 2-Phospho-D-glycerate. 2-Phospho-D-glycerate <=> 3-Phospho-D-glycerate (R01518, EC 5.4.2.11, 5.4.2.12). Catalysed by 2,3-bisphosphoglycerate-dependent phosphoglycerate mutase: DPQ26_08900, DPQ26_10445, DPQ26_12165, DPQ26_21605, DPQ26_27845; 2,3-bisphosphoglycerate-independent phosphoglycerate mutase: DPQ26_28540.
9. 2-Phospho-D-glycerate <=> Phosphoenolpyruvate. 2-Phospho-D-glycerate <=> Phosphoenolpyruvate + H2O (R00658, EC 4.2.1.11). Catalysed by enolase 1/2/3: DPQ26_28535.
10. Phosphoenolpyruvate => Pyruvate. ATP + Pyruvate <=> ADP + Phosphoenolpyruvate (R00200, EC 2.7.1.40). Catalysed by pyruvate kinase: DPQ26_19470, pyk (DPQ26_25865).

## Citrate cycle (TCA cycle, Krebs cycle) (module M00009, complete in this genome)
1. Acetyl-CoA + Oxaloacetate <=> Citrate. Citrate + CoA <=> Acetyl-CoA + H2O + Oxaloacetate (R00351, EC 2.3.3.1, 2.3.3.5). Catalysed by citrate synthase: DPQ26_11595; 2-methylcitrate synthase: DPQ26_25840.
2. Citrate => Isocitrate. Citrate <=> cis-Aconitate + H2O (R01325, EC 4.2.1.3). Catalysed by aconitate hydratase A / 2-methylisocitrate dehydratase: acnA (DPQ26_20900). Then: Isocitrate <=> cis-Aconitate + H2O (R01900, EC 4.2.1.3). Catalysed by aconitate hydratase A / 2-methylisocitrate dehydratase: acnA. Alternatively: Citrate <=> Isocitrate (R01324, EC 4.2.1.3). Catalysed by aconitate hydratase A / 2-methylisocitrate dehydratase: acnA.
3. Isocitrate => 2-Oxoglutarate. Isocitrate + NADP+ <=> Oxalosuccinate + NADPH + H+ (R01899, EC 1.1.1.42). Catalysed by isocitrate dehydrogenase: DPQ26_25835. Then: Oxalosuccinate <=> 2-Oxoglutarate + CO2 (R00268, EC 1.1.1.42). Catalysed by isocitrate dehydrogenase: DPQ26_25835. Alternatively: Isocitrate + NADP+ <=> 2-Oxoglutarate + CO2 + NADPH + H+ (R00267, EC 1.1.1.42). Catalysed by isocitrate dehydrogenase: DPQ26_25835.
4. 2-Oxoglutarate + Enzyme N6-(lipoyl)lysine => [Dihydrolipoyllysine-residue succinyltransferase] S-succinyldihydrolipoyllysine. 2-Oxoglutarate + Thiamin diphosphate <=> 3-Carboxy-1-hydroxypropyl-ThPP + CO2 (R00621, EC 1.2.4.2). Catalysed by 2-oxoglutarate dehydrogenase E1 component: DPQ26_06780. Then: 3-Carboxy-1-hydroxypropyl-ThPP + Enzyme N6-(lipoyl)lysine <=> [Dihydrolipoyllysine-residue succinyltransferase] S-succinyldihydrolipoyllysine + Thiamin diphosphate (R03316, EC 1.2.4.2). Catalysed by 2-oxoglutarate dehydrogenase E1 component: DPQ26_06780. Alternatively: 2-Oxoglutarate + Enzyme N6-(lipoyl)lysine <=> [Dihydrolipoyllysine-residue succinyltransferase] S-succinyldihydrolipoyllysine + CO2 (R01700, EC 1.2.4.2). Catalysed by 2-oxoglutarate dehydrogenase E1 component: DPQ26_06780.
5. [Dihydrolipoyllysine-residue succinyltransferase] S-succinyldihydrolipoyllysine => Succinyl-CoA + Enzyme N6-(dihydrolipoyl)lysine. Succinyl-CoA + Enzyme N6-(dihydrolipoyl)lysine <=> CoA + [Dihydrolipoyllysine-residue succinyltransferase] S-succinyldihydrolipoyllysine (R02570, EC 2.3.1.61). Catalysed by 2-oxoglutarate dehydrogenase E2 component (dihydrolipoamide succinyltransferase): DPQ26_06775.
6. Enzyme N6-(dihydrolipoyl)lysine => Enzyme N6-(lipoyl)lysine. Enzyme N6-(dihydrolipoyl)lysine + NAD+ <=> Enzyme N6-(lipoyl)lysine + NADH + H+ (R07618, EC 1.8.1.4). Catalysed by dihydrolipoyl dehydrogenase: lpdA (DPQ26_15275), lpdA (DPQ26_22745), lpdA (DPQ26_23740).
- Alternative to steps 4-5: 2-Oxoglutarate <=> Succinyl-CoA. 2 Reduced ferredoxin + Succinyl-CoA + CO2 + 2 H+ <=> 2 Oxidized ferredoxin + 2-Oxoglutarate + CoA (R01197, EC 1.2.7.11, 1.2.7.3). Catalysed by 2-oxoglutarate/2-oxoacid ferredoxin oxidoreductase subunit alpha: DPQ26_21755; 2-oxoglutarate/2-oxoacid ferredoxin oxidoreductase subunit beta: DPQ26_21750.
7. Succinyl-CoA <=> Succinate. ATP + Succinate + CoA <=> ADP + Orthophosphate + Succinyl-CoA (R00405, EC 6.2.1.5). Catalysed by succinyl-CoA synthetase alpha subunit: DPQ26_22060; succinyl-CoA synthetase beta subunit: DPQ26_22065. Alternatively: Succinyl-CoA + Acetate <=> Acetyl-CoA + Succinate (R10343, EC 2.8.3.18). Catalysed by succinyl-CoA:acetate CoA-transferase: DPQ26_09415.
8. Succinate <=> Fumarate. Quinone + Succinate <=> Hydroquinone + Fumarate (R02164, EC 1.3.5.1). Catalysed by succinate dehydrogenase flavoprotein subunit: DPQ26_25465; succinate dehydrogenase iron-sulfur subunit: DPQ26_25460; succinate dehydrogenase cytochrome b subunit: DPQ26_25470.
9. Fumarate <=> (S)-Malate. (S)-Malate <=> Fumarate + H2O (R01082, EC 4.2.1.2). Catalysed by fumarate hydratase, class I: DPQ26_02665; fumarate hydratase, class II: fumC (DPQ26_09010).
10. (S)-Malate => Oxaloacetate. (S)-Malate + NAD+ <=> Oxaloacetate + NADH + H+ (R00342, EC 1.1.1.37). Catalysed by malate dehydrogenase: mdh (DPQ26_25830). Alternatively: (S)-Malate + Quinone <=> Oxaloacetate + Hydroquinone (R00361, EC 1.1.5.4). Catalysed by malate dehydrogenase (quinone): DPQ26_16195.

## Methylcitrate cycle (module M00982, complete in this genome)
1. Oxaloacetate + Propanoyl-CoA <=> 2-Methylcitrate. 2-Methylcitrate + CoA <=> Propanoyl-CoA + Oxaloacetate + H2O (R00931, EC 2.3.3.5). Catalysed by 2-methylcitrate synthase: DPQ26_25840.
2. 2-Methylcitrate => 2-Methyl-trans-aconitate. Reaction R11263. No gene is listed for this step.
3. 2-Methyl-trans-aconitate => (Z)-But-2-ene-1,2,3-tricarboxylate. Reaction R11264. No gene is listed for this step.
- Alternative to steps 2-3: 2-Methylcitrate => (Z)-But-2-ene-1,2,3-tricarboxylate. 2-Methylcitrate <=> (Z)-But-2-ene-1,2,3-tricarboxylate + H2O (R04424, EC 4.2.1.79). Catalysed by 2-methylcitrate dehydratase: prpD (DPQ26_11600).
4. (Z)-But-2-ene-1,2,3-tricarboxylate <=> (2S,3R)-3-Hydroxybutane-1,2,3-tricarboxylate. (2S,3R)-3-Hydroxybutane-1,2,3-tricarboxylate <=> (Z)-But-2-ene-1,2,3-tricarboxylate + H2O (R04425, EC 4.2.1.99). Catalysed by aconitate hydratase A / 2-methylisocitrate dehydratase: acnA.
5. (2S,3R)-3-Hydroxybutane-1,2,3-tricarboxylate <=> Succinate. (2S,3R)-3-Hydroxybutane-1,2,3-tricarboxylate <=> Pyruvate + Succinate (R00409, EC 4.1.3.30). Catalysed by isocitrate/methylisocitrate lyase: DPQ26_06075; methylisocitrate lyase: prpB (DPQ26_11605).
6. Succinate <=> Fumarate. Reaction R02164 (DPQ26_25465, DPQ26_25460, DPQ26_25470), as in step 8 of module M00009.
7. Fumarate <=> (S)-Malate. Reaction R01082 (DPQ26_02665, fumC), as in step 9 of module M00009.
8. (S)-Malate => Oxaloacetate. Reaction R00342 (mdh), as in step 10 of module M00009. Alternatively: Reaction R00361 (DPQ26_16195), as in step 10 of module M00009.

## Glycine cleavage system (module M00621, complete in this genome)
1. Glycine + Lipoylprotein <=> [Protein]-S8-aminomethyldihydrolipoyllysine + CO2 (R03425, EC 1.4.4.2). Catalysed by glycine cleavage system P protein (glycine dehydrogenase) subunit 1: DPQ26_24075; glycine cleavage system P protein (glycine dehydrogenase) subunit 2: DPQ26_24070.
2. [Protein]-S8-aminomethyldihydrolipoyllysine + Tetrahydrofolate <=> Dihydrolipoylprotein + 5,10-Methylenetetrahydrofolate + Ammonia (R04125, EC 2.1.2.10). Catalysed by glycine cleavage system T protein (aminomethyltransferase): DPQ26_24080.
3. Dihydrolipoylprotein => Lipoylprotein. Dihydrolipoylprotein + NAD+ <=> Lipoylprotein + NADH + H+ (R03815, EC 1.8.1.4). Catalysed by dihydrolipoyl dehydrogenase: lpdA.
4. From the substrate of step 2: Glycine + Tetrahydrofolate => Ammonia + 5,10-Methylenetetrahydrofolate. Glycine + Tetrahydrofolate + NAD+ <=> 5,10-Methylenetetrahydrofolate + Ammonia + CO2 + NADH + H+ (R01221, EC 1.4.1.27). Catalysed by glycine cleavage system P protein (glycine dehydrogenase) subunit 1: DPQ26_24075; glycine cleavage system P protein (glycine dehydrogenase) subunit 2: DPQ26_24070; dihydrolipoyl dehydrogenase: lpdA; glycine cleavage system T protein (aminomethyltransferase): DPQ26_24080; glycine cleavage system H protein: DPQ26_27940.

## Cysteine biosynthesis, serine => cysteine (module M00021, complete in this genome)
1. L-Serine => O-Acetyl-L-serine. L-Serine + Acetyl-CoA <=> O-Acetyl-L-serine + CoA (R00586, EC 2.3.1.30). Catalysed by serine O-acetyltransferase: cysE (DPQ26_00605).
2. O-Acetyl-L-serine + Hydrogen sulfide => L-Cysteine. O-Acetyl-L-serine + Hydrogen sulfide <=> L-Cysteine + Acetate (R00897, EC 2.5.1.47). Catalysed by cysteine synthase: DPQ26_16050.

## Phosphate acetyltransferase-acetate kinase pathway, acetyl-CoA => acetate (module M00579, complete in this genome)
1. Acetyl-CoA <=> Acetyl phosphate. Acetyl-CoA + Orthophosphate <=> CoA + Acetyl phosphate (R00230, EC 2.3.1.8). Catalysed by phosphate acetyltransferase: pta (DPQ26_29905).
2. Acetyl phosphate <=> Acetate. ATP + Acetate <=> ADP + Acetyl phosphate (R00315, EC 2.7.2.1). Catalysed by acetate kinase: DPQ26_26075.

## Reductive pentose phosphate cycle (Calvin cycle) (module M00165, partly present)
1. CO2 + D-Ribulose 1,5-bisphosphate => 3-Phospho-D-glycerate. Reaction R00024. No gene is listed for this step.
2. 3-Phospho-D-glycerate <=> 3-Phospho-D-glyceroyl phosphate. Reaction R01512 (DPQ26_28550), as in step 7 of module M00001.
3. 3-Phospho-D-glyceroyl phosphate <=> D-Glyceraldehyde 3-phosphate. Reaction R01061 (DPQ26_28555, DPQ26_25785), as in step 6 of module M00001. Alternatively: Reaction R01063 (DPQ26_25785), as in step 6 of module M00001.
4. D-Glyceraldehyde 3-phosphate <=> Glycerone phosphate. Reaction R01015 (DPQ26_28545), as in step 5 of module M00001.
5. D-Glyceraldehyde 3-phosphate + Glycerone phosphate <=> D-Fructose 1,6-bisphosphate. Reaction R01068 (DPQ26_13065, DPQ26_29655), as in step 4 of module M00001.
6. D-Fructose 1,6-bisphosphate => D-Fructose 6-phosphate. D-Fructose 1,6-bisphosphate + H2O <=> D-Fructose 6-phosphate + Orthophosphate (R00762, EC 3.1.3.11). Catalysed by fructose-1,6-bisphosphatase II: glpX (DPQ26_27805), glpX (DPQ26_29640).
7. D-Fructose 6-phosphate + D-Glyceraldehyde 3-phosphate <=> D-Erythrose 4-phosphate + D-Xylulose 5-phosphate. Reaction R01067 (tkt), as in step 8 of module M00004.
8. D-Erythrose 4-phosphate + Glycerone phosphate => Sedoheptulose 1,7-bisphosphate. Sedoheptulose 1,7-bisphosphate <=> Glycerone phosphate + D-Erythrose 4-phosphate (R01829, EC 4.1.2.13). Catalysed by fructose-bisphosphate aldolase, class II: DPQ26_13065, DPQ26_29655.
9. From the product of step 7: D-Erythrose 4-phosphate + D-Fructose 6-phosphate <=> Sedoheptulose 7-phosphate + D-Glyceraldehyde 3-phosphate. Reaction R08575 (fsa, DPQ26_19695), as in step 7 of module M00004.
10. From the product of step 8: Sedoheptulose 1,7-bisphosphate => Sedoheptulose 7-phosphate. Reaction R01845. No gene is listed for this step.
11. Sedoheptulose 7-phosphate + D-Glyceraldehyde 3-phosphate <=> D-Ribose 5-phosphate + D-Xylulose 5-phosphate. Reaction R01641 (tkt), as in step 6 of module M00004.
12. D-Ribose 5-phosphate <=> D-Ribulose 5-phosphate. Reaction R01056 (rpiA, rpiB), as in step 5 of module M00004.
13. From the product of step 11: D-Xylulose 5-phosphate <=> D-Ribulose 5-phosphate. Reaction R01529 (DPQ26_22190), as in step 4 of module M00004.
14. D-Ribulose 5-phosphate => D-Ribulose 1,5-bisphosphate. Reaction R01523. No gene is listed for this step.

## Reductive citrate cycle (Arnon-Buchanan cycle) (module M00173, partly present)
1. Acetyl-CoA <=> Pyruvate. 2 Reduced ferredoxin + Acetyl-CoA + CO2 + 2 H+ <=> 2 Oxidized ferredoxin + Pyruvate + CoA (R01196, EC 1.2.7.11). Catalysed by 2-oxoglutarate/2-oxoacid ferredoxin oxidoreductase subunit alpha: DPQ26_21755; 2-oxoglutarate/2-oxoacid ferredoxin oxidoreductase subunit beta: DPQ26_21750.
2. Pyruvate => Phosphoenolpyruvate. Reaction R00199 or R00206. No gene is listed for this step.
3. Phosphoenolpyruvate => Oxaloacetate. Reaction R00345. No gene is listed for this step.
- Alternative to steps 2-3: Pyruvate => Oxaloacetate. ATP + Pyruvate + HCO3- <=> ADP + Orthophosphate + Oxaloacetate (R00344, EC 6.4.1.1). Catalysed by pyruvate carboxylase: pyc (DPQ26_22625).
4. Oxaloacetate <=> (S)-Malate. Reaction R00342 (mdh), as in step 10 of module M00009.
5. (S)-Malate <=> Fumarate. Reaction R01082 (DPQ26_02665, fumC), as in step 9 of module M00009.
6. Fumarate <=> Succinate. Reaction R02164 (DPQ26_25465, DPQ26_25460, DPQ26_25470), as in step 8 of module M00009.
7. Succinate <=> Succinyl-CoA. Reaction R00405 (DPQ26_22060, DPQ26_22065), as in step 7 of module M00009.
8. Succinyl-CoA <=> 2-Oxoglutarate. Reaction R01197 (DPQ26_21755, DPQ26_21750), as in the alternative to steps 4-5 of module M00009.
9. 2-Oxoglutarate <=> Isocitrate. Reaction R00267 (DPQ26_25835), as in step 3 of module M00009.
10. Isocitrate => cis-Aconitate. Reaction R01900 (acnA), as in step 2 of module M00009.
11. cis-Aconitate => Citrate. Reaction R01325 (acnA), as in step 2 of module M00009.
12. Citrate => (3S)-Citryl-CoA. Reaction R01322. No gene is listed for this step.
13. (3S)-Citryl-CoA => Oxaloacetate + Acetyl-CoA. Reaction R00354. No gene is listed for this step.

## Serine biosynthesis, glycerate-3P => serine (module M00020, partly present)
1. 3-Phospho-D-glycerate => 3-Phosphonooxypyruvate. 3-Phospho-D-glycerate + NAD+ <=> 3-Phosphonooxypyruvate + NADH + H+ (R01513, EC 1.1.1.95). Catalysed by D-3-phosphoglycerate dehydrogenase / 2-oxoglutarate reductase: DPQ26_18995.
2. 3-Phosphonooxypyruvate => O-Phospho-L-serine. O-Phospho-L-serine + 2-Oxoglutarate <=> 3-Phosphonooxypyruvate + L-Glutamate (R04173, EC 2.6.1.52). Catalysed by phosphoserine aminotransferase: DPQ26_19000.
3. O-Phospho-L-serine => L-Serine. Reaction R00582. No gene is listed for this step.

## Further reactions
- Acetyl-CoA => Malonyl-CoA. ATP + Acetyl-CoA + HCO3- <=> ADP + Orthophosphate + Malonyl-CoA (R00742, EC 6.4.1.2). Catalysed by acetyl-CoA carboxylase, biotin carboxylase subunit: DPQ26_13965, accC (DPQ26_23855); acetyl-CoA carboxylase carboxyl transferase subunit alpha: DPQ26_17405, accA (DPQ26_25875); acetyl-CoA carboxylase carboxyl transferase subunit beta: DPQ26_25880; acetyl-CoA carboxylase biotin carboxyl carrier protein: DPQ26_13970, accB (DPQ26_23860).
- (S)-Methylmalonyl-CoA => (R)-Methylmalonyl-CoA. (R)-Methylmalonyl-CoA <=> (S)-Methylmalonyl-CoA (R02765, EC 5.1.99.1). Catalysed by methylmalonyl-CoA/ethylmalonyl-CoA epimerase: DPQ26_09685.
- Crotonoyl-CoA <=> (S)-3-Hydroxybutanoyl-CoA. (S)-3-Hydroxybutanoyl-CoA <=> Crotonoyl-CoA + H2O (R03026, EC 4.2.1.150). Catalysed by short-chain-enoyl-CoA hydratase: DPQ26_13980.
- (S)-3-Hydroxybutanoyl-CoA <=> Acetoacetyl-CoA. (S)-3-Hydroxybutanoyl-CoA + NAD+ <=> Acetoacetyl-CoA + NADH + H+ (R01975, EC 1.1.1.35). Catalysed by 3-hydroxyacyl-CoA dehydrogenase: DPQ26_28015.
- Acetoacetyl-CoA <=> Acetyl-CoA. 2 Acetyl-CoA <=> CoA + Acetoacetyl-CoA (R00238, EC 2.3.1.9). Catalysed by acetyl-CoA C-acetyltransferase: DPQ26_20955, DPQ26_23020, DPQ26_29700.
- Acetoacetyl-CoA <=> (R)-3-Hydroxybutanoyl-CoA. (R)-3-Hydroxybutanoyl-CoA + NADP+ <=> Acetoacetyl-CoA + NADPH + H+ (R01977, EC 1.1.1.36). Catalysed by acetoacetyl-CoA reductase: phbB (DPQ26_07035).
- (R)-3-Hydroxybutanoyl-CoA <=> Crotonoyl-CoA. (R)-3-Hydroxybutanoyl-CoA <=> Crotonoyl-CoA + H2O (R03027, EC 4.2.1.55). Catalysed by 3-hydroxybutyryl-CoA dehydratase: DPQ26_07015.
- (2S)-Ethylmalonyl-CoA <=> (2R)-Ethylmalonyl-CoA (R09979, EC 5.1.99.1). Catalysed by methylmalonyl-CoA/ethylmalonyl-CoA epimerase: DPQ26_09685.
- Hydrogen peroxide => Oxygen. 2 Hydrogen peroxide <=> Oxygen + 2 H2O (R00009, EC 1.11.1.6). Catalysed by catalase: DPQ26_04525, DPQ26_06210, DPQ26_16425, DPQ26_26820.
- Glycine => L-Serine. 5,10-Methylenetetrahydrofolate + Glycine + H2O <=> Tetrahydrofolate + L-Serine (R00945, EC 2.1.2.1). Catalysed by glycine hydroxymethyltransferase: DPQ26_29550.
- (S)-Malate <=> Pyruvate. (S)-Malate + NAD+ <=> Pyruvate + CO2 + NADH + H+ (R00214, EC 1.1.1.38). Catalysed by malate dehydrogenase (oxaloacetate-decarboxylating): DPQ26_03210, DPQ26_09165, DPQ26_25890.
- Acetate => Acetyl-CoA. ATP + Acetate + CoA <=> AMP + Diphosphate + Acetyl-CoA (R00235, EC 6.2.1.1). Catalysed by acetyl-CoA synthetase: DPQ26_13990, DPQ26_26115, DPQ26_26215.
- Formate + Tetrahydrofolate => 10-Formyltetrahydrofolate. Tetrahydrofolate + Formate + ATP <=> ADP + Orthophosphate + 10-Formyltetrahydrofolate (R00943, EC 6.3.4.3). Catalysed by formate--tetrahydrofolate ligase: DPQ26_10675.
- 10-Formyltetrahydrofolate => 5,10-Methenyltetrahydrofolate. 5,10-Methenyltetrahydrofolate + H2O <=> 10-Formyltetrahydrofolate + H+ (R01655, EC 3.5.4.9). Catalysed by methylenetetrahydrofolate dehydrogenase (NADP+) / methenyltetrahydrofolate cyclohydrolase: DPQ26_23840.
- 5,10-Methenyltetrahydrofolate => 5,10-Methylenetetrahydrofolate. 5,10-Methylenetetrahydrofolate + NADP+ <=> 5,10-Methenyltetrahydrofolate + NADPH (R01220, EC 1.5.1.5). Catalysed by methylenetetrahydrofolate dehydrogenase (NADP+) / methenyltetrahydrofolate cyclohydrolase: DPQ26_23840.
- Propanoyl-CoA => Propenoyl-CoA. Electron-transferring flavoprotein + Propanoyl-CoA <=> Reduced electron-transferring flavoprotein + Propenoyl-CoA (R04432, EC 1.3.8.1). Catalysed by butyryl-CoA dehydrogenase: DPQ26_29685.
- 3-Oxopropanoate => Acetyl-CoA. 3-Oxopropanoate + CoA + NAD+ <=> Acetyl-CoA + CO2 + NADH + H+ (R00705, EC 1.2.1.18, 1.2.1.27). Catalysed by malonate-semialdehyde dehydrogenase (acetylating) / methylmalonate-semialdehyde dehydrogenase: mmsA (DPQ26_11620), mmsA (DPQ26_13050).
- 3-Oxopropanoate => Acetyl-CoA. 3-Oxopropanoate + CoA + NADP+ <=> Acetyl-CoA + CO2 + NADPH + H+ (R00706, EC 1.2.1.18). Catalysed by malonate-semialdehyde dehydrogenase (acetylating) / methylmalonate-semialdehyde dehydrogenase: mmsA.
- 2-Dehydro-3-deoxy-D-gluconate => 2-Dehydro-3-deoxy-6-phospho-D-gluconate. ATP + 2-Dehydro-3-deoxy-D-gluconate <=> ADP + 2-Dehydro-3-deoxy-6-phospho-D-gluconate (R01541, EC 2.7.1.45). Catalysed by 2-dehydro-3-deoxygluconokinase: DPQ26_27200.
- Oxaloacetate => Phosphoenolpyruvate. ATP + Oxaloacetate <=> ADP + Phosphoenolpyruvate + CO2 (R00341, EC 4.1.1.49). Catalysed by phosphoenolpyruvate carboxykinase (ATP): pckA (DPQ26_26750).
- D-Ribose 5-phosphate <=> 5-Phospho-alpha-D-ribose 1-diphosphate. ATP + D-Ribose 5-phosphate <=> AMP + 5-Phospho-alpha-D-ribose 1-diphosphate (R01049, EC 2.7.6.1). Catalysed by ribose-phosphate pyrophosphokinase: DPQ26_00360.
- Isocitrate => Glyoxylate. Isocitrate <=> Succinate + Glyoxylate (R00479, EC 4.1.3.1). Catalysed by isocitrate/methylisocitrate lyase: DPQ26_06075.
- Pyruvate => Acetyl-CoA. Pyruvate + CoA + NAD+ <=> Acetyl-CoA + CO2 + NADH + H+ (R00209, EC 1.2.1.104). Catalysed by pyruvate dehydrogenase E1 component subunit alpha: pdhA (DPQ26_22760); pyruvate dehydrogenase E1 component subunit beta: DPQ26_22755; dihydrolipoyl dehydrogenase: lpdA; pyruvate dehydrogenase E2 component (dihydrolipoyllysine-residue acetyltransferase): DPQ26_15280, DPQ26_22750.
- Butanoyl-CoA => Crotonoyl-CoA. Butanoyl-CoA + FAD <=> FADH2 + Crotonoyl-CoA (R01175, EC 1.3.8.1). Catalysed by butyryl-CoA dehydrogenase: DPQ26_29685.
- (S)-3-Hydroxybutanoyl-CoA <=> Acetoacetyl-CoA. (S)-3-Hydroxybutanoyl-CoA + NADP+ <=> Acetoacetyl-CoA + NADPH + H+ (R01976, EC 1.1.1.157). Catalysed by 3-hydroxybutyryl-CoA dehydrogenase: DPQ26_29695.
- D-Glyceraldehyde 3-phosphate => 3-Phospho-D-glycerate. D-Glyceraldehyde 3-phosphate + NADP+ + H2O <=> 3-Phospho-D-glycerate + NADPH + H+ (R01058, EC 1.2.1.9). Catalysed by glyceraldehyde-3-phosphate dehydrogenase (NADP+): DPQ26_04540.
- 2-Oxoglutarate => Succinyl-CoA. 2-Oxoglutarate + CoA + NAD+ <=> Succinyl-CoA + CO2 + NADH + H+ (R08549, EC 1.2.1.105). Catalysed by 2-oxoglutarate dehydrogenase E1 component: DPQ26_06780; dihydrolipoyl dehydrogenase: lpdA; 2-oxoglutarate dehydrogenase E2 component (dihydrolipoamide succinyltransferase): DPQ26_06775.
- alpha-D-Glucose 6-phosphate <=> beta-D-Fructose 6-phosphate (R02740, EC 5.3.1.9). Catalysed by glucose-6-phosphate isomerase: DPQ26_27465.
- L-Serine => Ammonia + Pyruvate. L-Serine <=> Pyruvate + Ammonia (R00220, EC 4.3.1.17, 4.3.1.19). Catalysed by L-serine dehydratase: sdaAA (DPQ26_23610), sdaAB (DPQ26_23615); threonine dehydratase: DPQ26_09370, tdcB (DPQ26_12100), tdcB (DPQ26_18015), tdcB (DPQ26_18620).
- Ammonia => Carbamoyl phosphate. ATP + Ammonia + HCO3- <=> ADP + Carbamoyl phosphate + H2O (R00150, EC 2.7.2.2). Catalysed by carbamate kinase: arcC (DPQ26_02375).
- Formate => CO2. Formate + NAD+ <=> H+ + CO2 + NADH (R00519, EC 1.17.1.9). Catalysed by formate dehydrogenase major subunit: DPQ26_03265, DPQ26_20690.
- D-Gluconic acid => 6-Phospho-D-gluconate. ATP + D-Gluconic acid <=> ADP + 6-Phospho-D-gluconate (R01737, EC 2.7.1.12). Catalysed by gluconokinase: gntK (DPQ26_01165), gntK (DPQ26_11280), gntK (DPQ26_19690).
- Links beta-D-Glucose and D-Glucono-1,5-lactone. beta-D-Glucose + NAD+ <=> D-Glucono-1,5-lactone + NADH + H+ (R01520, EC 1.1.1.47). Catalysed by glucose 1-dehydrogenase: DPQ26_26500.
- Links beta-D-Glucose and D-Glucono-1,5-lactone. beta-D-Glucose + NADP+ <=> D-Glucono-1,5-lactone + NADPH + H+ (R01521, EC 1.1.1.47). Catalysed by glucose 1-dehydrogenase: DPQ26_26500.

## Modules complete in this genome
- Cysteine biosynthesis, serine => cysteine (M00021)
- Citrate cycle, first carbon oxidation, oxaloacetate => 2-oxoglutarate (M00010)
- Citrate cycle, second carbon oxidation, 2-oxoglutarate => oxaloacetate (M00011)
- Glyoxylate cycle (M00012)
- Glycolysis, core module involving three-carbon compounds (M00002)
- Pentose phosphate pathway (Pentose phosphate cycle) (M00004)
- PRPP biosynthesis, ribose-5P => PRPP (M00005)
- Pentose phosphate pathway, oxidative phase, glucose-6P => ribulose-5P (M00006)
- Glycolysis (Embden-Meyerhof pathway), glucose => pyruvate (M00001)
- Pentose phosphate pathway, non-oxidative phase, fructose-6P => ribose-5P (M00007)
- Citrate cycle (TCA cycle, Krebs cycle) (M00009)
- Glycine cleavage system (M00621)
- Phosphate acetyltransferase-acetate kinase pathway, acetyl-CoA => acetate (M00579)
- Pyruvate oxidation, pyruvate => acetyl-CoA (M00307)
- Methylcitrate cycle (M00982)
